One subsystem of AGORA2 Escherichia coli RN587 1, a genome-scale metabolic model of Escherichia coli RN587 1, version 2.01: 191 reactions and 27 genes (part 2 of 2).

99. anteisoheptadecanoyl-Phosphatidylglycerophosphate phosphohydrolase, EC 3.1.3.27
   H2O + Phosphatidylglycerophosphate (14-methyl-hexadecanoyl, anteiso-C17) → Phosphatidylglycerol (14-methyl-hexadecanoyl, anteiso-C17) + phosphate  (cytosol)
   Genes: ECRN5871_RS21550 or ECRN5871_RS03440
   MetaNetX MNXR28723

100. anteisoheptadecanoyl-CDPdiacylglycerol-serine O-phosphatidyltransferase, EC 2.7.8.8
   CDP-1,2-dianteisoheptadecanoylglycerol (14-methyl-hexadecanoyl, anteiso-C17) + L-serine → CMP + H+ + Phosphatidylserine (14-methyl-hexadecanoyl, anteiso-C17)  (cytosol)
   Genes: ECRN5871_RS07655
   MetaNetX MNXR28684

101. anteisoheptadecanoyl-phosphatidylserine decarboxylase, EC 4.1.1.65
   H+ + Phosphatidylserine (14-methyl-hexadecanoyl, anteiso-C17) → CO2 + Phosphatidylethanolamine (14-methyl-hexadecanoyl, anteiso-C17)  (cytosol)
   Genes: ECRN5871_RS15315
   MetaNetX MNXR28690

102. isotetradecanoyl-glycerol-3-phosphate O-acyltransferase, EC 2.3.1.15
   Glycerol 3-phosphate + H+ + fa1coa,Iso-C14:0 CoA Isotetradecanoyl-CoA → 1-isotetradecanoyl-sn-glycerol 3-phosphate (12-methyl-tridecanoyl, iso-C14) + CoA  (cytosol)
   Genes: ECRN5871_RS14665 or (ECRN5871_RS09970 and ECRN5871_RS17745)
   MetaNetX MNXR28664

103. isotetradecanoyl-1-acylglycerol-3-phosphate O-acyltransferase, EC 2.3.1.51
   1-isotetradecanoyl-sn-glycerol 3-phosphate (12-methyl-tridecanoyl, iso-C14) + fa1coa,Iso-C14:0 CoA Isotetradecanoyl-CoA → CoA + H+ + 1,2-diisotetradecanoyl-sn-glycerol 3-phosphate (12-methyl-tridecanoyl, iso-C14)  (cytosol)
   Genes: ECRN5871_RS09735
   MetaNetX MNXR28673

104. isotetradecanoyl-phosphatidate cytidylyltransferase, EC 2.7.7.41
   CTP + H+ + 1,2-diisotetradecanoyl-sn-glycerol 3-phosphate (12-methyl-tridecanoyl, iso-C14) → CDP-1,2-diisotetradecanoylglycerol (12-methyl-tridecanoyl, iso-C14) + Diphosphate  (cytosol)
   Genes: ECRN5871_RS17315
   MetaNetX MNXR80503

105. isotetradecanoyl-CDPdiacylglycerolsn-glycerol-3-phosphate 3-phosphatidyltransferase, EC 2.7.8.5
   CDP-1,2-diisotetradecanoylglycerol (12-methyl-tridecanoyl, iso-C14) + Glycerol 3-phosphate → CMP + H+ + Phosphatidylglycerophosphate (12-methyltridecanoyl, iso-C14)  (cytosol)
   Genes: ECRN5871_RS00580
   MetaNetX MNXR28718

106. isotetradecanoyl-Phosphatidylglycerophosphate phosphohydrolase, EC 3.1.3.27
   H2O + Phosphatidylglycerophosphate (12-methyltridecanoyl, iso-C14) → Phosphatidylglycerol (12-methyltridecanoyl, iso-C14) + phosphate  (cytosol)
   Genes: ECRN5871_RS21550 or ECRN5871_RS03440
   MetaNetX MNXR28724

107. isotetradecanoyl-CDPdiacylglycerol-serine O-phosphatidyltransferase, EC 2.7.8.8
   CDP-1,2-diisotetradecanoylglycerol (12-methyl-tridecanoyl, iso-C14) + L-serine → CMP + H+ + Phosphatidylserine (12-methyl-tridecanoyl, iso-C14)  (cytosol)
   Genes: ECRN5871_RS07655
   MetaNetX MNXR28685

108. isotetradecanoyl-phosphatidylserine decarboxylase, EC 4.1.1.65
   H+ + Phosphatidylserine (12-methyl-tridecanoyl, iso-C14) → CO2 + Phosphatidylethanolamine (12-methyl-tridecanoyl, iso-C14)  (cytosol)
   Genes: ECRN5871_RS15315
   MetaNetX MNXR28691

109. isopentadecanoyl-glycerol-3-phosphate O-acyltransferase, EC 2.3.1.15
   Glycerol 3-phosphate + H+ + fa3coa,Iso-C15:0 CoA Isopentadecanoyl-CoA → 1-isopentadecanoyl-sn-glycerol 3-phosphate (13-methyl-tetradecanoyl, iso-C15) + CoA  (cytosol)
   Genes: ECRN5871_RS14665 or (ECRN5871_RS09970 and ECRN5871_RS17745)
   MetaNetX MNXR28665

110. isopentadecanoyl-1-acylglycerol-3-phosphate O-acyltransferase, EC 2.3.1.51
   1-isopentadecanoyl-sn-glycerol 3-phosphate (13-methyl-tetradecanoyl, iso-C15) + fa3coa,Iso-C15:0 CoA Isopentadecanoyl-CoA → CoA + H+ + 1,2-diisopentadecanoyl-sn-glycerol 3-phosphate (13-methyl-tetradecanoyl, iso-C15)  (cytosol)
   Genes: ECRN5871_RS09735
   MetaNetX MNXR28674

111. isopentadecanoyl-phosphatidate cytidylyltransferase, EC 2.7.7.41
   CTP + H+ + 1,2-diisopentadecanoyl-sn-glycerol 3-phosphate (13-methyl-tetradecanoyl, iso-C15) → CDP-1,2-diisopentadecanoylglycerol (13-methyl-tetradecanoyl, iso-C15) + Diphosphate  (cytosol)
   Genes: ECRN5871_RS17315
   MetaNetX MNXR80504

112. isopentadecanoyl-CDPdiacylglycerolsn-glycerol-3-phosphate 3-phosphatidyltransferase, EC 2.7.8.5
   CDP-1,2-diisopentadecanoylglycerol (13-methyl-tetradecanoyl, iso-C15) + Glycerol 3-phosphate → CMP + H+ + Phosphatidylglycerophosphate (13-methyltetradecanoyl, iso-C15)  (cytosol)
   Genes: ECRN5871_RS00580
   MetaNetX MNXR28719

113. isopentadecanoyl-Phosphatidylglycerophosphate phosphohydrolase, EC 3.1.3.27
   H2O + Phosphatidylglycerophosphate (13-methyltetradecanoyl, iso-C15) → Phosphatidylglycerol (13-methyltetradecanoyl, iso-C15) + phosphate  (cytosol)
   Genes: ECRN5871_RS21550 or ECRN5871_RS03440
   MetaNetX MNXR28725

114. isopentadecanoyl-CDPdiacylglycerol-serine O-phosphatidyltransferase, EC 2.7.8.8
   CDP-1,2-diisopentadecanoylglycerol (13-methyl-tetradecanoyl, iso-C15) + L-serine → CMP + H+ + Phosphatidylserine (13-methyl-tetradecanoyl, iso-C15)  (cytosol)
   Genes: ECRN5871_RS07655
   MetaNetX MNXR28686

115. isopentadecanoyl-phosphatidylserine decarboxylase, EC 4.1.1.65
   H+ + Phosphatidylserine (13-methyl-tetradecanoyl, iso-C15) → CO2 + Phosphatidylethanolamine (13-methyl-tetradecanoyl, iso-C15)  (cytosol)
   Genes: ECRN5871_RS15315
   MetaNetX MNXR28692

116. isohexadecanoyl-glycerol-3-phosphate O-acyltransferase, EC 2.3.1.15
   Glycerol 3-phosphate + H+ + fa6coa,Iso-C16:0 CoA Isohexadecanoyl-CoA → 1-isohexadecanoyl-sn-glycerol 3-phosphate (14-methyl-pentadecanoyl, iso-C16) + CoA  (cytosol)
   Genes: ECRN5871_RS14665 or (ECRN5871_RS17745 and ECRN5871_RS09970)
   MetaNetX MNXR28667

117. isohexadecanoyl-1-acylglycerol-3-phosphate O-acyltransferase, EC 2.3.1.51
   1-isohexadecanoyl-sn-glycerol 3-phosphate (14-methyl-pentadecanoyl, iso-C16) + fa6coa,Iso-C16:0 CoA Isohexadecanoyl-CoA → CoA + H+ + 1,2-diisohexadecanoyl-sn-glycerol 3-phosphate (14-methyl-pentadecanoyl, iso-C16)  (cytosol)
   Genes: ECRN5871_RS09735
   MetaNetX MNXR28676

118. isohexadecanoyl-phosphatidate cytidylyltransferase, EC 2.7.7.41
   CTP + H+ + 1,2-diisohexadecanoyl-sn-glycerol 3-phosphate (14-methyl-pentadecanoyl, iso-C16) → CDP-1,2-diisohexadecanoylglycerol (14-methyl-pentadecanoyl, iso-C16) + Diphosphate  (cytosol)
   Genes: ECRN5871_RS17315
   MetaNetX MNXR80506

119. isohexadecanoyl-CDPdiacylglycerolsn-glycerol-3-phosphate 3-phosphatidyltransferase, EC 2.7.8.5
   CDP-1,2-diisohexadecanoylglycerol (14-methyl-pentadecanoyl, iso-C16) + Glycerol 3-phosphate → CMP + H+ + Phosphatidylglycerophosphate (14-methylpentadecanoyl, iso-C16)  (cytosol)
   Genes: ECRN5871_RS00580
   MetaNetX MNXR28721

120. isohexadecanoyl-Phosphatidylglycerophosphate phosphohydrolase, EC 3.1.3.27
   H2O + Phosphatidylglycerophosphate (14-methylpentadecanoyl, iso-C16) → Phosphatidylglycerol (14-methylpentadecanoyl, iso-C16) + phosphate  (cytosol)
   Genes: ECRN5871_RS21550 or ECRN5871_RS03440
   MetaNetX MNXR28727

121. isohexadecanoyl-CDPdiacylglycerol-serine O-phosphatidyltransferase, EC 2.7.8.8
   CDP-1,2-diisohexadecanoylglycerol (14-methyl-pentadecanoyl, iso-C16) + L-serine → CMP + H+ + Phosphatidylserine (14-methyl-pentadecanoyl, iso-C16)  (cytosol)
   Genes: ECRN5871_RS07655
   MetaNetX MNXR28688

122. isohexadecanoyl-phosphatidylserine decarboxylase, EC 4.1.1.65
   H+ + Phosphatidylserine (14-methyl-pentadecanoyl, iso-C16) → CO2 + Phosphatidylethanolamine (14-methyl-pentadecanoyl, iso-C16)  (cytosol)
   Genes: ECRN5871_RS15315
   MetaNetX MNXR28694

123. isoheptadecanoyl-glycerol-3-phosphate O-acyltransferase, EC 2.3.1.15
   Glycerol 3-phosphate + fa11coa, Iso-C17:0 CoA Isoheptadecanoyl-CoA → 1-isoheptadecanoyl-sn-glycerol 3-phosphate (15-methyl-hexadecanoyl, iso-C17) + CoA  (cytosol)
   Genes: ECRN5871_RS14665 or (ECRN5871_RS17745 and ECRN5871_RS09970)
   MetaNetX MNXR28662

124. isoheptadecanoyl-1-acylglycerol-3-phosphate O-acyltransferase, EC 2.3.1.51
   1-isoheptadecanoyl-sn-glycerol 3-phosphate (15-methyl-hexadecanoyl, iso-C17) + fa11coa, Iso-C17:0 CoA Isoheptadecanoyl-CoA → CoA + 1,2-diisoheptadecanoyl-sn-glycerol 3-phosphate (15-methyl-hexadecanoyl, iso-C17)  (cytosol)
   Genes: ECRN5871_RS09735
   MetaNetX MNXR28672

125. isoheptadecanoyl-phosphatidate cytidylyltransferase, EC 2.7.7.41
   CTP + H+ + 1,2-diisoheptadecanoyl-sn-glycerol 3-phosphate (15-methyl-hexadecanoyl, iso-C17) → CDP-1,2-diisoheptadecanoylglycerol (15-methyl-hexadecanoyl, iso-C17) + Diphosphate  (cytosol)
   Genes: ECRN5871_RS17315
   MetaNetX MNXR80501

126. isoheptadecanoyl-CDPdiacylglycerolsn-glycerol-3-phosphate 3-phosphatidyltransferase, EC 2.7.8.5
   CDP-1,2-diisoheptadecanoylglycerol (15-methyl-hexadecanoyl, iso-C17) + Glycerol 3-phosphate → CMP + H+ + Phosphatidylglycerophosphate (15-methyl-hexadecanoyl, iso-C17)  (cytosol)
   Genes: ECRN5871_RS00580
   MetaNetX MNXR28716

127. isoheptadecanoyl-Phosphatidylglycerophosphate phosphohydrolase, EC 3.1.3.27
   H2O + Phosphatidylglycerophosphate (15-methyl-hexadecanoyl, iso-C17) → Phosphatidylglycerol (15-methyl-hexadecanoyl, iso-C17) + phosphate  (cytosol)
   Genes: ECRN5871_RS21550 or ECRN5871_RS03440
   MetaNetX MNXR28722

128. isoheptadecanoyl-CDPdiacylglycerol-serine O-phosphatidyltransferase, EC 2.7.8.8
   CDP-1,2-diisoheptadecanoylglycerol (15-methyl-hexadecanoyl, iso-C17) + L-serine → CMP + H+ + Phosphatidylserine (15-methyl-hexadecanoyl, iso-C17)  (cytosol)
   Genes: ECRN5871_RS07655
   MetaNetX MNXR28683

129. isoheptadecanoyl-phosphatidylserine decarboxylase, EC 4.1.1.65
   H+ + Phosphatidylserine (15-methyl-hexadecanoyl, iso-C17) → CO2 + Phosphatidylethanolamine (15-methyl-hexadecanoyl, iso-C17)  (cytosol)
   Genes: ECRN5871_RS15315
   MetaNetX MNXR28689

130. glycerol-3-phosphate cytidylyltransferase, EC 2.7.7.39
   CTP + Glycerol 3-phosphate + H+ → CDPglycerol + Diphosphate  (cytosol)
   Genes: ECRN5871_RS22335
   MetaNetX MNXR99874

131. Glycerol-3-Phosphate Dehydrogenase (NAD), EC 1.1.1.94
   Glycerol 3-phosphate + NAD+ ⇌ Dihydroxyacetone phosphate + H+ + NADH  (cytosol)
   Genes: ECRN5871_RS12470
   MetaNetX MNXR2438

132. Alkaline Phosphatase, EC 3.1.3.1
   Dihydroxyacetone phosphate + H2O → glycerone + phosphate  (cytosol)
   Genes: ECRN5871_RS21720
   MetaNetX MNXR662

133. glycerol-3-phosphate dehydrogenase (NADP), EC 1.1.1.94
   Glycerol 3-phosphate + NADP+ → Dihydroxyacetone phosphate + H+ + NADPH  (cytosol)
   Genes: ECRN5871_RS12470
   Rhea 11099; KEGG R00844; MetaNetX MNXR99877

134. glycerol-3-phosphate dehydrogenase (ubiquinone-8), EC 1.1.99.5
   Glycerol 3-phosphate + Ubiquinone-8 → Dihydroxyacetone phosphate + Ubiquinol-8  (cytosol)
   Genes: ECRN5871_RS11555 or (ECRN5871_RS05910 and ECRN5871_RS05915)
   MetaNetX MNXR69074

135. glycerol-3-phosphate dehydrogenase (menaquinone-8), EC 1.1.99.5
   Glycerol 3-phosphate + Menaquinone 8 → Dihydroxyacetone phosphate + Menaquinol 8  (cytosol)
   Genes: ECRN5871_RS11555 or (ECRN5871_RS05910 and ECRN5871_RS05915)
   MetaNetX MNXR26706

136. glycerol-3-phosphate dehydrogenase (demethylmenaquinone-8), EC 1.1.99.5
   2-Demethylmenaquinone 8 + Glycerol 3-phosphate → 2-Demethylmenaquinol 8 + Dihydroxyacetone phosphate  (cytosol)
   Genes: ECRN5871_RS11555 or (ECRN5871_RS05915 and ECRN5871_RS05910)
   MetaNetX MNXR69075

137. glycerol 3 phosphate dehydrogenase FAD irreversible
   FAD + Glycerol 3-phosphate → Dihydroxyacetone phosphate + FADH2  (cytosol)
   Genes: ECRN5871_RS05915 or ECRN5871_RS11555 or ECRN5871_RS05910

138. Phosphatidylserine syntase (n-C14:0), EC 2.7.8.8
   CDP-1,2-ditetradecanoylglycerol + L-serine → CMP + H+ + phosphatidylserine (ditetradecanoyl, n-C14:0)  (cytosol)
   Genes: ECRN5871_RS07655
   MetaNetX MNXR69813

139. Phosphatidylserine decarboxylase (n-C14:0), EC 4.1.1.65
   H+ + phosphatidylserine (ditetradecanoyl, n-C14:0) → CO2 + phosphatidylethanolamine (ditetradecanoyl, n-C14:0)  (cytosol)
   Genes: ECRN5871_RS15315
   MetaNetX MNXR69802

140. 6-carboxyhexanoate-CoA ligase, EC 6.2.1.14
   ATP + CoA + Pimelate → AMP + Pimeloyl-CoA + Diphosphate  (cytosol)
   MetaNetX MNXR1141

141. diacylglycerol kinase (n-C12:0), EC 2.7.1.107
   1,2-Diacyl-sn-glycerol (didodecanoyl, n-C12:0) + ATP → ADP + H+ + 1,2-didodecanoyl-sn-glycerol 3-phosphate  (cytosol)
   Genes: ECRN5871_RS14670
   MetaNetX MNXR94179

142. diacylglycerol kinase (n-C14:0), EC 2.7.1.107
   1,2-Diacyl-sn-glycerol (ditetradecanoyl, n-C14:0) + ATP → ADP + H+ + 1,2-ditetradecanoyl-sn-glycerol 3-phosphate  (cytosol)
   Genes: ECRN5871_RS14670
   MetaNetX MNXR94180

143. diacylglycerol kinase (n-C14:1), EC 2.7.1.107
   1,2-Diacyl-sn-glycerol (ditetradec-7-enoyl, n-C14:1) + ATP → ADP + H+ + 1,2-ditetradec-7-enoyl-sn-glycerol 3-phosphate  (cytosol)
   Genes: ECRN5871_RS14670
   MetaNetX MNXR94181

144. diacylglycerol kinase (n-C16:0), EC 2.7.1.107
   1,2-Diacyl-sn-glycerol (dihexadecanoyl, n-C16:0) + ATP → ADP + H+ + 1,2-dihexadecanoyl-sn-glycerol 3-phosphate  (cytosol)
   Genes: ECRN5871_RS14670
   MetaNetX MNXR82117

145. diacylglycerol kinase (n-C16:1), EC 2.7.1.107
   1,2-Diacyl-sn-glycerol (dihexadec-9-enoyl, n-C16:1) + ATP → ADP + H+ + 1,2-dihexadec-9-enoyl-sn-glycerol 3-phosphate  (cytosol)
   Genes: ECRN5871_RS14670
   MetaNetX MNXR94182

146. diacylglycerol kinase (n-C18:0), EC 2.7.1.107
   1,2-Diacyl-sn-glycerol (dioctadecanoyl, n-C18:0) + ATP → ADP + H+ + 1,2-dioctadecanoyl-sn-glycerol 3-phosphate  (cytosol)
   Genes: ECRN5871_RS14670
   MetaNetX MNXR94183

147. diacylglycerol kinase (n-C18:1), EC 2.7.1.107
   1,2-Diacyl-sn-glycerol (dioctadec-11-enoyl, n-C18:1) + ATP → ADP + H+ + 1,2-dioctadec-11-enoyl-sn-glycerol 3-phosphate  (cytosol)
   Genes: ECRN5871_RS14670
   MetaNetX MNXR94184

148. Glycerophosphodiester Phosphodiesterase (Glycerophosphocholine), EC 3.1.4.2, 3.1.4.46
   sn-Glycero-3-phosphocholine + H2O → Choline + Glycerol 3-phosphate + H+  (cytosol)
   Genes: ECRN5871_RS11650 or ECRN5871_RS05900
   Rhea 16064; KEGG R01030; MetaNetX MNXR100410

149. anteisoheptadecanoyl-Diacylglycerol kinase, EC 2.7.1.107
   1,2-Dianteisoheptadecanoyl-sn-glycerol + ATP → ADP + H+ + 1,2-dianteisoheptadecanoyl-sn-glycerol 3-phosphate (14-methyl-hexadecanoyl, anteiso-C17)  (cytosol)
   Genes: ECRN5871_RS14670
   MetaNetX MNXR28711

150. anteisopentadecanoyl-Diacylglycerol kinase, EC 2.7.1.107
   1,2-Dianteisopentadecanoyl-sn-glycerol + ATP → ADP + H+ + 1,2-dianteisopentadecanoyl-sn-glycerol 3-phosphate (12-methyl-tetradecanoyl, anteiso-C15)  (cytosol)
   Genes: ECRN5871_RS14670
   MetaNetX MNXR28714

151. isoheptadecanoyl-Diacylglycerol kinase, EC 2.7.1.107
   1,2-Diisoheptadecanoyl-sn-glycerol + ATP → ADP + H+ + 1,2-diisoheptadecanoyl-sn-glycerol 3-phosphate (15-methyl-hexadecanoyl, iso-C17)  (cytosol)
   Genes: ECRN5871_RS14670
   MetaNetX MNXR28710

152. isohexadecanoyl-Diacylglycerol kinase, EC 2.7.1.107
   1,2-Diisohexadecanoyl-sn-glycerol + ATP → ADP + H+ + 1,2-diisohexadecanoyl-sn-glycerol 3-phosphate (14-methyl-pentadecanoyl, iso-C16)  (cytosol)
   Genes: ECRN5871_RS14670
   MetaNetX MNXR28715

153. isopentadecanoyl-Diacylglycerol kinase, EC 2.7.1.107
   1,2-Diisopentadecanoyl-sn-glycerol + ATP → ADP + H+ + 1,2-diisopentadecanoyl-sn-glycerol 3-phosphate (13-methyl-tetradecanoyl, iso-C15)  (cytosol)
   Genes: ECRN5871_RS14670
   MetaNetX MNXR28713

154. isotetradecanoyl-Diacylglycerol kinase, EC 2.7.1.107
   1,2-Diisotetradecanoyl-sn-glycerol + ATP → ADP + H+ + 1,2-diisotetradecanoyl-sn-glycerol 3-phosphate (12-methyl-tridecanoyl, iso-C14)  (cytosol)
   Genes: ECRN5871_RS14670
   MetaNetX MNXR28712

155. Lysophospholipase L1 (2-acylglycerophosphoethanolamine, n-C12:0), EC 3.1.1.5
   1-Acyl-sn-glycero-3-phosphoethanolamine (n-C12:0) + H2O → laurate + sn-Glycero-3-phosphoethanolamine + H+  (cytosol)
   Genes: ECRN5871_RS13590
   MetaNetX MNXR94194

156. Glycerophosphodiester phosphodiesterase (Glycerophosphoethanolamine), EC 3.1.4.46
   sn-Glycero-3-phosphoethanolamine + H2O → Ethanolamine + Glycerol 3-phosphate + H+  (cytosol)
   Genes: ECRN5871_RS11650 or ECRN5871_RS05900
   MetaNetX MNXR2803

157. Lysophospholipase L1 (2-acylglycerophosphoethanolamine, n-C14:0), EC 3.1.1.5
   1-Acyl-sn-glycero-3-phosphoethanolamine (n-C14:0) + H2O → sn-Glycero-3-phosphoethanolamine + H+ + tetradecanoate (n-C14:0)  (cytosol)
   Genes: ECRN5871_RS13590
   MetaNetX MNXR3277

158. Lysophospholipase L1 (2-acylglycerophosphoethanolamine, n-C14:1), EC 3.1.1.5
   1-Acyl-sn-glycero-3-phosphoethanolamine (n-C14:1) + H2O → sn-Glycero-3-phosphoethanolamine + H+ + tetradecenoate (n-C14:1)  (cytosol)
   Genes: ECRN5871_RS13590
   MetaNetX MNXR94195

159. Lysophospholipase L1 (2-acylglycerophosphoethanolamine, n-C16:0), EC 3.1.1.5
   1-Acyl-sn-glycero-3-phosphoethanolamine (n-C16:0) + H2O → sn-Glycero-3-phosphoethanolamine + H+ + Hexadecanoate (n-C16:0)  (cytosol)
   Genes: ECRN5871_RS13590
   MetaNetX MNXR3279

160. Lysophospholipase L1 (2-acylglycerophosphoethanolamine, n-C16:1), EC 3.1.1.5
   1-Acyl-sn-glycero-3-phosphoethanolamine (n-C16:1) + H2O → sn-Glycero-3-phosphoethanolamine + H+ + Hexadecenoate (n-C16:1)  (cytosol)
   Genes: ECRN5871_RS13590
   MetaNetX MNXR94196

161. Lysophospholipase L1 (2-acylglycerophosphoethanolamine, n-C18:0), EC 3.1.1.5
   1-Acyl-sn-glycero-3-phosphoethanolamine (n-C18:0) + H2O → sn-Glycero-3-phosphoethanolamine + H+ + octadecanoate (n-C18:0)  (cytosol)
   Genes: ECRN5871_RS13590
   MetaNetX MNXR80382

162. Lysophospholipase L1 (2-acylglycerophosphoethanolamine, n-C18:1), EC 3.1.1.5
   1-Acyl-sn-glycero-3-phosphoethanolamine (n-C18:1) + H2O → sn-Glycero-3-phosphoethanolamine + H+ + octadecenoate (n-C18:1)  (cytosol)
   Genes: ECRN5871_RS13590
   MetaNetX MNXR80383

163. Lysophospholipase L1 (2-acylglycerophosphoglycerol, n-C12:0), EC 3.1.1.5
   1-Acyl-sn-glycero-3-phosphoglycerol (n-C12:0) + H2O → laurate + Glycerophosphoglycerol + H+  (cytosol)
   Genes: ECRN5871_RS13590
   MetaNetX MNXR94197

164. Glycerophosphodiester phosphodiesterase (Glycerophosphoglycerol), EC 3.1.4.46
   Glycerophosphoglycerol + H2O → Glycerol 3-phosphate + Glycerol + H+  (cytosol)
   Genes: ECRN5871_RS11650 or ECRN5871_RS05900
   MetaNetX MNXR69183

165. Lysophospholipase L1 (2-acylglycerophosphoglycerol, n-C14:0), EC 3.1.1.5
   1-Acyl-sn-glycero-3-phosphoglycerol (n-C14:0) + H2O → Glycerophosphoglycerol + H+ + tetradecanoate (n-C14:0)  (cytosol)
   Genes: ECRN5871_RS13590
   MetaNetX MNXR94198

166. Lysophospholipase L1 (2-acylglycerophosphoglycerol, n-C14:1), EC 3.1.1.5
   1-Acyl-sn-glycero-3-phosphoglycerol (n-C14:1) + H2O → Glycerophosphoglycerol + H+ + tetradecenoate (n-C14:1)  (cytosol)
   Genes: ECRN5871_RS13590
   MetaNetX MNXR94199

167. Lysophospholipase L1 (2-acylglycerophosphoglycerol, n-C16:0), EC 3.1.1.5
   1-Acyl-sn-glycero-3-phosphoglycerol (n-C16:0) + H2O → Glycerophosphoglycerol + H+ + Hexadecanoate (n-C16:0)  (cytosol)
   Genes: ECRN5871_RS13590
   MetaNetX MNXR94200

168. Lysophospholipase L1 (2-acylglycerophosphoglycerol, n-C16:1), EC 3.1.1.5
   1-Acyl-sn-glycero-3-phosphoglycerol (n-C16:1) + H2O → Glycerophosphoglycerol + H+ + Hexadecenoate (n-C16:1)  (cytosol)
   Genes: ECRN5871_RS13590
   MetaNetX MNXR94201

169. Lysophospholipase L1 (2-acylglycerophosphoglycerol, n-C18:0), EC 3.1.1.5
   1-Acyl-sn-glycero-3-phosphoglycerol (n-C18:0) + H2O → Glycerophosphoglycerol + H+ + octadecanoate (n-C18:0)  (cytosol)
   Genes: ECRN5871_RS13590
   MetaNetX MNXR94202

170. Lysophospholipase L1 (2-acylglycerophosphoglycerol, n-C18:1), EC 3.1.1.5
   1-Acyl-sn-glycero-3-phosphoglycerol (n-C18:1) + H2O → Glycerophosphoglycerol + H+ + octadecenoate (n-C18:1)  (cytosol)
   Genes: ECRN5871_RS13590
   MetaNetX MNXR69346

171. Lysophospholipase L2 (2-acylglycerophosphotidate, n-C12:0), EC 3.1.1.5
   2-dodecanoyl-sn-glycerol 3-phosphate + H2O → laurate + Glycerol 3-phosphate + 2 H+  (cytosol)
   Genes: ECRN5871_RS13590
   MetaNetX MNXR69347

172. Lysophospholipase L2 (2-acylglycerophosphotidate, n-C14:0), EC 3.1.1.5
   2-tetradecanoyl-sn-glycerol 3-phosphate + H2O → Glycerol 3-phosphate + 2 H+ + tetradecanoate (n-C14:0)  (cytosol)
   Genes: ECRN5871_RS13590
   MetaNetX MNXR69348

173. Lysophospholipase L2 (2-acylglycerophosphotidate, n-C14:1), EC 3.1.1.5
   2-tetradec-7-enoyl-sn-glycerol 3-phosphate + H2O → Glycerol 3-phosphate + 2 H+ + tetradecenoate (n-C14:1)  (cytosol)
   Genes: ECRN5871_RS13590
   MetaNetX MNXR69349

174. Lysophospholipase L2 (2-acylglycerophosphotidate, n-C16:0), EC 3.1.1.5
   2-hexadecanoyl-sn-glycerol 3-phosphate + H2O → Glycerol 3-phosphate + 2 H+ + Hexadecanoate (n-C16:0)  (cytosol)
   Genes: ECRN5871_RS13590
   MetaNetX MNXR83224

175. Lysophospholipase L2 (2-acylglycerophosphotidate, n-C16:1), EC 3.1.1.5
   2-hexadec-9-enoyl-sn-glycerol 3-phosphate + H2O → Glycerol 3-phosphate + 2 H+ + Hexadecenoate (n-C16:1)  (cytosol)
   Genes: ECRN5871_RS13590
   MetaNetX MNXR80385

176. Lysophospholipase L2 (2-acylglycerophosphotidate, n-C18:0), EC 3.1.1.5
   2-octadecanoyl-sn-glycerol 3-phosphate + H2O → Glycerol 3-phosphate + 2 H+ + octadecanoate (n-C18:0)  (cytosol)
   Genes: ECRN5871_RS13590
   MetaNetX MNXR83225

177. Lysophospholipase L2 (2-acylglycerophosphotidate, n-C18:1), EC 3.1.1.5
   2-octadec-11-enoyl-sn-glycerol 3-phosphate + H2O → Glycerol 3-phosphate + 2 H+ + octadecenoate (n-C18:1)  (cytosol)
   Genes: ECRN5871_RS13590
   MetaNetX MNXR69352

178. Lysophospholipase L2 (2-acylglycerophosphoethanolamine, n-C12:0), EC 3.1.1.5
   2-Acyl-sn-glycero-3-phosphoethanolamine (n-C12:0) + H2O → laurate + sn-Glycero-3-phosphoethanolamine + H+  (cytosol)
   Genes: ECRN5871_RS13590
   MetaNetX MNXR94217

179. Lysophospholipase L2 (2-acylglycerophosphoethanolamine, n-C14:0), EC 3.1.1.5
   2-Acyl-sn-glycero-3-phosphoethanolamine (n-C14:0) + H2O → sn-Glycero-3-phosphoethanolamine + H+ + tetradecanoate (n-C14:0)  (cytosol)
   Genes: ECRN5871_RS13590
   MetaNetX MNXR3312

180. Lysophospholipase L2 (2-acylglycerophosphoethanolamine, n-C14:1), EC 3.1.1.5
   2-Acyl-sn-glycero-3-phosphoethanolamine (n-C14:1) + H2O → sn-Glycero-3-phosphoethanolamine + H+ + tetradecenoate (n-C14:1)  (cytosol)
   Genes: ECRN5871_RS13590
   MetaNetX MNXR94218

181. Lysophospholipase L2 (2-acylglycerophosphoethanolamine, n-C16:0), EC 3.1.1.5
   2-Acyl-sn-glycero-3-phosphoethanolamine (n-C16:0) + H2O → sn-Glycero-3-phosphoethanolamine + H+ + Hexadecanoate (n-C16:0)  (cytosol)
   Genes: ECRN5871_RS13590
   MetaNetX MNXR69370

182. Lysophospholipase L2 (2-acylglycerophosphoethanolamine, n-C16:1), EC 3.1.1.5
   2-Acyl-sn-glycero-3-phosphoethanolamine (n-C16:1) + H2O → sn-Glycero-3-phosphoethanolamine + H+ + Hexadecenoate (n-C16:1)  (cytosol)
   Genes: ECRN5871_RS13590
   MetaNetX MNXR94219

183. Lysophospholipase L2 (2-acylglycerophosphoethanolamine, n-C18:0), EC 3.1.1.5
   2-Acyl-sn-glycero-3-phosphoethanolamine (n-C18:0) + H2O → sn-Glycero-3-phosphoethanolamine + H+ + octadecanoate (n-C18:0)  (cytosol)
   Genes: ECRN5871_RS13590
   MetaNetX MNXR69371

184. Lysophospholipase L2 (2-acylglycerophosphoethanolamine, n-C18:1), EC 3.1.1.5
   2-Acyl-sn-glycero-3-phosphoethanolamine (n-C18:1) + H2O → sn-Glycero-3-phosphoethanolamine + H+ + octadecenoate (n-C18:1)  (cytosol)
   Genes: ECRN5871_RS13590
   MetaNetX MNXR94220

185. Lysophospholipase L2 (2-acylglycerophosphoglycerol, n-C12:0), EC 3.1.1.5
   2-Acyl-sn-glycero-3-phosphoglycerol (n-C12:0) + H2O → laurate + Glycerophosphoglycerol + H+  (cytosol)
   Genes: ECRN5871_RS13590
   MetaNetX MNXR94221

186. Lysophospholipase L2 (2-acylglycerophosphoglycerol, n-C14:0), EC 3.1.1.5
   2-Acyl-sn-glycero-3-phosphoglycerol (n-C14:0) + H2O → Glycerophosphoglycerol + H+ + tetradecanoate (n-C14:0)  (cytosol)
   Genes: ECRN5871_RS13590
   MetaNetX MNXR94222

187. Lysophospholipase L2 (2-acylglycerophosphoglycerol, n-C14:1), EC 3.1.1.5
   2-Acyl-sn-glycero-3-phosphoglycerol (n-C14:1) + H2O → Glycerophosphoglycerol + H+ + tetradecenoate (n-C14:1)  (cytosol)
   Genes: ECRN5871_RS13590
   MetaNetX MNXR94223

188. Lysophospholipase L2 (2-acylglycerophosphoglycerol, n-C16:0), EC 3.1.1.5
   2-Acyl-sn-glycero-3-phosphoglycerol (n-C16:0) + H2O → Glycerophosphoglycerol + H+ + Hexadecanoate (n-C16:0)  (cytosol)
   Genes: ECRN5871_RS13590
   MetaNetX MNXR94224

189. Lysophospholipase L2 (2-acylglycerophosphoglycerol, n-C16:1), EC 3.1.1.5
   2-Acyl-sn-glycero-3-phosphoglycerol (n-C16:1) + H2O → Glycerophosphoglycerol + H+ + Hexadecenoate (n-C16:1)  (cytosol)
   Genes: ECRN5871_RS13590
   MetaNetX MNXR94225

190. Lysophospholipase L2 (2-acylglycerophosphoglycerol, n-C18:0), EC 3.1.1.5
   2-Acyl-sn-glycero-3-phosphoglycerol (n-C18:0) + H2O → Glycerophosphoglycerol + H+ + octadecanoate (n-C18:0)  (cytosol)
   Genes: ECRN5871_RS13590
   MetaNetX MNXR94226

191. Lysophospholipase L2 (2-acylglycerophosphoglycerol, n-C18:1), EC 3.1.1.5
   2-Acyl-sn-glycero-3-phosphoglycerol (n-C18:1) + H2O → Glycerophosphoglycerol + H+ + octadecenoate (n-C18:1)  (cytosol)
   Genes: ECRN5871_RS13590
   MetaNetX MNXR94227

Subsystem: Glycerophospholipid metabolism